One subsystem of MD3 (SystemsBioinformatics/pub-data), a genome-scale metabolic model of an organism or community that the file does not name: 19 reactions and 12 genes.

1. N-Acetyl-D-galactosamine transport via PEP:Pyr PTS  (periplasm)
   N-Acetyl-D-galactosamine [periplasm] + Phosphoenolpyruvate [cytosol] -> N Acetyl D galactosamine 6 phosphate C8H16NO9P [cytosol] + Pyruvate [cytosol]
   Genes: BP1500

2. Adenosylcobalamin phosphate phosphatase
   Adenosylcobalamin-phosphate [cytosol] + H2O [periplasm] -> Adenosylcobalamin [cytosol] + Phosphate [periplasm]
   Genes: BP1455

3. S-adenosylmethione:2-demthylmenaquinole methyltransferase (menaquinone 8), EC 2.1.1.163
   2-Demethylmenaquinol 8 + S-Adenosyl-L-methionine -> S-Adenosyl-L-homocysteine + H+ + Menaquinol 8  (cytosol)
   Genes: BP0161

4. S-adenosylmethione:2-demethylmenaquinone methyltransferase
   2-Demethylmenaquinone 8 + S-Adenosyl-L-methionine -> S-Adenosyl-L-homocysteine + H+ + Menaquinone 8  (cytosol)
   Genes: BP0161

5. D-arabinose transport via proton antiport (periplasm)
   D Arabinose [cytosol] + H+ [periplasm] -> D Arabinose [periplasm] + H+ [cytosol]
   Genes: BP0940

6. Phosphoethanolamine lipid IVa transport via vector periplasm to extracellular
   Periplasmic lipid A binding protein + 1' Phosphoethanolamin lipidIVa -> 1' Phosphoethanolamin lipidIVa  (periplasm)
   Genes: (BP2420 and BP0697) or (BP2420 and BP0697)

7. D Galactosamine transport via PEPPyr  periplasm
   D Galactosamine [periplasm] + Phosphoenolpyruvate [cytosol] -> D Galactosamine 6 phosphate [cytosol] + Pyruvate [cytosol]
   Genes: BP1500

8. Manganese Mn2 transport via ABC system periplasm, EC 3.6.3.35
   ATP [cytosol] + H2O [cytosol] + Manganese [periplasm] -> ADP [cytosol] + H+ [cytosol] + Manganese [cytosol] + Phosphate [cytosol]
   Genes: BP3080

9. Octadecanoate transport via proton symport
   H+ [periplasm] + Octadecanoate (n-C18:0) [periplasm] -> H+ [cytosol] + Octadecanoate (n-C18:0) [cytosol]
   Genes: BP3760

10. Octadecenoate transport via proton symport
   H+ [periplasm] + Octadecenoate (n-C18:1) [periplasm] -> H+ [cytosol] + Octadecenoate (n-C18:1) [cytosol]
   Genes: BP3760

11. 2-Octaprenyl-6-methoxy-benzoquinol methylase, EC 2.1.1.201
   2-Octaprenyl-6-methoxy-1,4-benzoquinol + S-Adenosyl-L-methionine -> 2-Octaprenyl-3-methyl-6-methoxy- 1,4-benzoquinol + S-Adenosyl-L-homocysteine + H+  (cytosol)
   Genes: BP0161

12. OPET decarboxylase
   5-Carboxy-2-oxohept-3-enedioate -> 2-Hydroxyhepta-2-4-dienedioate + CO2  (cytosol)
   Genes: BP0925

13. 5 carboxy 2 oxohept 3 enedioate decarboxylation
   5-Carboxy-2-oxohept-3-enedioate + H+ -> 2-Hydroxyhepta-2-4-dienedioate + CO2  (cytosol)
   Genes: BP0925

14. Phosphoribosylaminoimidazolesuccinocarboxamide synthase, EC 6.3.2.6
   5-amino-1-(5-phospho-D-ribosyl)imidazole-4-carboxylate + L-Aspartate + ATP -> (S)-2-[5-Amino-1-(5-phospho-D-ribosyl)imidazole-4-carboxamido]succinate + ADP + H+ + Phosphate  (cytosol)
   Genes: BP1521

15. Phosphoribosylaminoimidazolesuccinocarboxamide synthase, EC 6.3.2.6
   5-amino-1-(5-phospho-D-ribosyl)imidazole-4-carboxylate + L-Aspartate + ATP <-> (S)-2-[5-Amino-1-(5-phospho-D-ribosyl)imidazole-4-carboxamido]succinate + ADP + H+ + Phosphate  (cytosol)
   Genes: BP1521

16. Pseudouridylate synthase
   2 H+ + Alpha-D-Ribose 5-phosphate + Uracil -> H2O + Pseudouridine 5 phosphate C9H11N2O9P  (cytosol)
   Genes: BP1147

17. Alpha-ribazole 5-phosphate phosphatase, EC 3.1.3.73
   N1-(5-Phospho-alpha-D-ribosyl)-5,6-dimethylbenzimidazole + H2O -> Phosphate + N1-(alpha-D-ribosyl)-5,6-dimethylbenzimidazole  (cytosol)
   Genes: BP1455

18. Undecaprenyl phosphate 4-amino-4-deoxy L-arabinose synthase
   Undecaprenyl phosphate + Uridine 5''-diphospho-{beta}-4-deoxy-4-amino-L-arabinose -> Undecaprenyl phosphate-4-amino-4-deoxy-L-arabinose + UDP  (cytosol)
   Genes: BP0399

19. URFGTT, EC 2.1.1.163, 2.1.1.201
   2-Octaprenyl-6-methoxy-1,4-benzoquinone + S-Adenosyl-L-methionine -> 2-Octaprenyl-3-methyl-6-methoxy-1,4-benzoquinone + S-Adenosyl-L-homocysteine + H+  (cytosol)
   Genes: BP0161

Genes: BP1500, BP1455, BP0161, BP0940, BP2420, BP0697, BP3080, BP3760, BP0925, BP1521, BP1147, BP0399

Subsystem: MetaDraft reactions bigg2-sfl2